One subsystem of 1262869.0 (lanl/friendlyNets), a genome-scale metabolic model of Dialister sp. CAG:357: 39 reactions and 29 genes.
The model file names no subsystems; reactions are grouped by the subsystem or pathway that their identifiers have in BiGG, VMH, KEGG or MetaCyc, so a group may be only a fragment of its pathway.

reaction | equation | compartment | EC | gene rule | PMID
ATP:CMP phosphotransferase | ATP + CMP + H+ <=> ADP + CDP | cytosol | 2.7.4.14, 2.7.4.25 | CDD80817.1 | -
2'-Deoxycytidine diphosphate:oxidized-thioredoxin 2'-oxidoreductase | CDP + trdrd => H2O + dCDP + trdox | cytosol | 1.17.4.1 | CDD80268.1 | -
ATP:dCDP phosphotransferase | dCDP + ATP <=> dCTP + ADP | cytosol | 2.7.4.6 | CDD81214.1 | -
dCTP aminohydrolase | H2O + H+ + dCTP => NH3 + dUTP | cytosol | 3.5.4.13 | CDD80061.1 | -
ATP:dUDP phosphotransferase | dUDP + ATP <=> dUTP + ADP | cytosol | 2.7.4.6 | CDD81214.1 | -
dUTP nucleotidohydrolase | H2O + dUTP => PPi + 2 H+ + dUMP | cytosol | 3.6.1.19, 3.6.1.23 | CDD79419.1 | -
ATP:dUMP phosphotransferase | dUMP + ATP + H+ <=> ADP + dUDP | cytosol | 2.7.4.4, 2.7.4.9 | CDD80280.1 | -
2'-Deoxyuridine 5'-monophosphate phosphohydrolase | H2O + dUMP => Phosphate + Deoxyuridine | cytosol | 3.1.3.5 | CDD80923.1 or CDD80922.1 or CDD80142.1 or CDD79094.1 or CDD79094.1 | -
5,10-Methylenetetrahydrofolate:dUMP C-methyltransferase | 5-10-Methylenetetrahydrofolate + dUMP => dTMP + Dihydrofolate | cytosol | 2.1.1.45 | CDD78654.1 | -
Thymidylate 5'-phosphohydrolase | dTMP + H2O => Thymidine + Phosphate | cytosol | 3.1.3.35, 3.1.3.5 | CDD80923.1 or CDD80922.1 or CDD80142.1 or CDD79094.1 | -
ATP:dTMP phosphotransferase | ATP + H+ + dTMP <=> ADP + dTDP | cytosol | 2.7.4.12, 2.7.4.13, 2.7.4.9 | CDD80280.1 | -
ATP:dTDP phosphotransferase | ATP + dTDP <=> ADP + TTP | cytosol | 2.7.4.6 | CDD81214.1 | -
ATP:dCMP phosphotransferase | dCMP + ATP + H+ <=> ADP + dCDP | cytosol | 2.7.4.14, 2.7.4.25 | CDD80817.1 | -
NADPH:oxidized-thioredoxin oxidoreductase | NADPH + H+ + trdox <=> NADP + trdrd | cytosol | 1.6.4.5, 1.8.1.9 | CDD81172.1 | -
2'-Deoxyuridine 5'-triphosphate:oxydized-thioredoxin 2'-oxidoreductase | trdrd + CTP => trdox + H2O + dCTP | cytosol | 1.17.4.2 | CDD81085.1 | -
2'-Deoxyuridine 5'-triphosphate:oxydized-thioredoxin 2'-oxidoreductase | UTP + trdrd => H2O + dUTP + trdox | cytosol | 1.17.4.2 | CDD81085.1 | -
2'-Deoxyuridine 5'-diphosphate:oxidized-thioredoxin 2'-oxidoreductase | UDP + trdrd => H2O + dUDP + trdox | cytosol | 1.17.4.1 | CDD80268.1 | -
ATP:CDP phosphotransferase | ATP + CDP <=> ADP + CTP | cytosol | 2.7.4.6 | CDD81214.1 | -
CTP aminohydrolase | H2O + CTP + H+ => NH3 + UTP | cytosol | 3.5.4.13 | CDD80061.1 | -
Uridine triphosphate pyrophosphohydrolase | H2O + UTP => PPi + 2 H+ + UMP | cytosol | 3.6.1.19, 3.6.1.8 | CDD79446.1 | -
Uridine 5'-monophosphate phosphohydrolase | H2O + UMP => Uridine + Phosphate | cytosol | 3.1.3.5 | CDD80923.1 or CDD80922.1 or CDD80142.1 or CDD79094.1 | -
Uridine:phosphate alpha-D-ribosyltransferase | Phosphate + Uridine <=> Ribose 1-phosphate + Uracil | cytosol | 2.4.2.2, 2.4.2.3 | CDD78921.1 or CDD81008.1 or CDD80208.1 | -
UMP:diphosphate phospho-alpha-D-ribosyltransferase | Uracil + PRPP => PPi + H+ + UMP | cytosol | 2.4.2.9 | CDD80908.1 | -
ATP:UMP phosphotransferase | ATP + H+ + UMP <=> ADP + UDP | cytosol | 2.7.4.14, 2.7.4.22, 2.7.4.4 | CDD80012.1 | -
UTP:L-glutamine amido-ligase (ADP-forming) | H2O + ATP + L-Glutamine + UTP => ADP + Phosphate + L-Glutamate + CTP + 2 H+ | cytosol | 6.3.4.2 | CDD80625.1 | -
CTP diphosphohydrolase (diphosphate-forming) | H2O + CTP => PPi + CMP + 2 H+ | cytosol | 3.6.1.-, 3.6.1.65, 3.6.1.8 | CDD79446.1 | -
UTP:ammonia ligase(ADP-forming) | ATP + NH3 + UTP => ADP + Phosphate + CTP + 2 H+ | cytosol | 6.3.4.2 | CDD80625.1 | -
ATP:UDP phosphotransferase | ATP + UDP <=> ADP + UTP | cytosol | 2.7.4.6 | CDD81214.1 | -
ATP:2'-deoxy-5-hydroxymethylcytidine-5'-diphosphate phosphotransferase | 2'-Deoxy-5-hydroxymethylcytidine-5'-diphosphate + ATP => 2'-Deoxy-5-hydroxymethylcytidine-5'-triphosphate + ADP | cytosol | 2.7.4.6 | CDD81214.1 | -
2'-Deoxycytidine 5'-monophosphate phosphohydrolase | H2O + dCMP => Deoxycytidine + Phosphate | cytosol | 3.1.3.-, 3.1.3.5 | CDD79094.1 or CDD80923.1 or CDD80922.1 or CDD80142.1 | -
Deoxycytidine aminohydrolase | H2O + H+ + Deoxycytidine => Deoxyuridine + NH3 | cytosol | 3.5.4.14, 3.5.4.5 | CDD78613.1 | -
(S)-Dihydroorotate amidohydrolase | S-Dihydroorotate + H2O <=> N-Carbamoyl-L-aspartate + H+ | cytosol | 3.5.2.3 | CDD80245.1 | -
Cytidine-5'-monophosphate phosphohydrolase | H2O + CMP => Cytidine + Phosphate | cytosol | 3.1.3.5, 3.1.3.91 | CDD80923.1 or CDD80922.1 or CDD80142.1 or CDD79094.1 | -
Cytidine aminohydrolase | H2O + H+ + Cytidine => NH3 + Uridine | cytosol | 3.5.4.5 | CDD78613.1 | -
hydrogen-carbonate:L-glutamine amido-ligase (ADP-forming, carbamate-phosphorylating) | H2O + 2 ATP + L-Glutamine + H2CO3 => 2 ADP + Phosphate + L-Glutamate + 2 H+ + Carbamoylphosphate | cytosol | 6.3.5.5 | CDD80247.1 and CDD80246.1 | -
Carbamoyl-phosphate:L-aspartate carbamoyltransferase | L-Aspartate + Carbamoylphosphate => Phosphate + H+ + N-Carbamoyl-L-aspartate | cytosol | 2.1.3.2 | CDD80243.1 | -
(S)-dihydroorotate:NAD+ oxidoreductase | NAD + S-Dihydroorotate <=> NADH + H+ + Orotate | cytosol | 1.3.1.14, 1.3.3.2 | CDD80249.1 or CDD80248.1 | -
Orotidine-5'-phosphate:diphosphate phospho-alpha-D-ribosyl-transferase | Orotate + PRPP => PPi + H+ + Orotidylic acid | cytosol | 2.4.2.10 | CDD79195.1 | -
orotidine-5'-phosphate carboxy-lyase (UMP-forming) | Orotidylic acid + H+ => CO2 + UMP | cytosol | 4.1.1.23 | CDD79193.1 | -

Genes: CDD80817.1, CDD81214.1, CDD79094.1, CDD80923.1, CDD80922.1, CDD80142.1, CDD81085.1, CDD79193.1, CDD79195.1, CDD80245.1, CDD79446.1, CDD80908.1, CDD80625.1, CDD80243.1, CDD80061.1, CDD80247.1, CDD80246.1, CDD78921.1, CDD81008.1, CDD80208.1, CDD80249.1, CDD80248.1, CDD80280.1, CDD78613.1, CDD80268.1, CDD80012.1, CDD79419.1, CDD81172.1, CDD78654.1

Subsystem: Pyrimidine metabolism